One subsystem of Lactobacillus iners LactinV 01V1-a (Tjmoutinho/Lactobacillus), a genome-scale metabolic model of Lactobacillus iners: 90 reactions and 53 genes.
The model file names no subsystems; reactions are grouped by the subsystem or pathway that their identifiers have in BiGG, VMH, KEGG or MetaCyc, so a group may be only a fragment of its pathway.

1. L-methionine R-oxide transport via ABC system
   H2O [cytosol] + ATP [cytosol] + L-methionine R-oxide [extracellular] → ADP [cytosol] + Phosphate [cytosol] + H+ [cytosol] + L-methionine R-oxide [cytosol]
   Genes: (879297_._3_._peg_._194 or 879297_._3_._peg_._195) and 879297_._3_._peg_._1478

2. glycine transport in/out via proton symport, EC 2.A.3.1.-
   Glycine [extracellular] + H+ [extracellular] ⇌ Glycine [cytosol] + H+ [cytosol]
   Genes: 879297_._3_._peg_._968

3. oligopeptide-transporting ATPase, EC 3.6.3.23, 3.A.1.5.-
   H2O [cytosol] + ATP [cytosol] + L-alanylglycine [extracellular] → ADP [cytosol] + Phosphate [cytosol] + H+ [cytosol] + L-alanylglycine [cytosol]
   Genes: 879297_._3_._peg_._1208 or 879297_._3_._peg_._1206 or 879297_._3_._peg_._1209 or 879297_._3_._peg_._1205

4. Dipeptide transport via ABC system (ala-thr), EC 3.A.1.5.-
   H2O [cytosol] + ATP [cytosol] + ala-L-Thr-L [extracellular] → ADP [cytosol] + Phosphate [cytosol] + H+ [cytosol] + ala-L-Thr-L [cytosol]
   Genes: 879297_._3_._peg_._1208 or 879297_._3_._peg_._1206 or 879297_._3_._peg_._1209 or 879297_._3_._peg_._1205

5. Dipeptide transport via ABC system (ala-glu), EC 3.A.1.5.-
   H2O [cytosol] + ATP [cytosol] + ala-L-glu-L [extracellular] → ADP [cytosol] + Phosphate [cytosol] + H+ [cytosol] + ala-L-glu-L [cytosol]
   Genes: 879297_._3_._peg_._1208 or 879297_._3_._peg_._1206 or 879297_._3_._peg_._1209 or 879297_._3_._peg_._1205

6. salicin transport via PEP:Pyr PTS
   Phosphoenolpyruvate [cytosol] + Salicin [extracellular] ⇌ Pyruvate [cytosol] + Salicin-6P [cytosol]
   Genes: 879297_._3_._peg_._899

7. D-glucosamine transport via PEP:Pyr PTS
   Phosphoenolpyruvate [cytosol] + GLUM [extracellular] ⇌ Pyruvate [cytosol] + D-Glucosamine phosphate [cytosol]
   Genes: 879297_._3_._peg_._899

8. D-fructose transport via PEP:Pyr PTS
   Phosphoenolpyruvate [cytosol] + D-Fructose [extracellular] ⇌ Pyruvate [cytosol] + D-fructose-1-phosphate [cytosol]
   Genes: 879297_._3_._peg_._642 and 879297_._3_._peg_._642 and 879297_._3_._peg_._642 and 879297_._3_._peg_._899

9. mannitol transport via PEP:Pyr PTS
   Phosphoenolpyruvate [cytosol] + D-Mannitol [extracellular] ⇌ Pyruvate [cytosol] + D-mannitol-1-phosphate [cytosol]
   Genes: 879297_._3_._peg_._899

10. maltose transport via PEP:Pyr PTS
   Phosphoenolpyruvate [cytosol] + Maltose [extracellular] ⇌ Pyruvate [cytosol] + maltose-6-phosphate [cytosol]
   Genes: 879297_._3_._peg_._899

11. sucrose transport via PEP:Pyr PTS
   Phosphoenolpyruvate [cytosol] + Sucrose [extracellular] ⇌ Pyruvate [cytosol] + 6-Phosphosucrose [cytosol]
   Genes: 879297_._3_._peg_._899

12. Galactitol transport via PEP:Pyr PTS
   Phosphoenolpyruvate [cytosol] + Dulcose [extracellular] ⇌ Pyruvate [cytosol] + Galactitol 1-phosphate [cytosol]
   Genes: 879297_._3_._peg_._753 and 879297_._3_._peg_._754 and 879297_._3_._peg_._755 and 879297_._3_._peg_._899

13. N-Acetyl-D-glucosamine transport via PEP:Pyr PTS
   Phosphoenolpyruvate [cytosol] + N-Acetyl-D-glucosamine [extracellular] ⇌ Pyruvate [cytosol] + N-Acetyl-D-glucosamine 6-phosphate [cytosol]
   Genes: 879297_._3_._peg_._899

14. arbutin transport via PEP:Pyr PTS
   Phosphoenolpyruvate [cytosol] + Ursin [extracellular] ⇌ Pyruvate [cytosol] + Arbutin-6P [cytosol]
   Genes: 879297_._3_._peg_._899

15. Lactose transport via PEP:Pyr PTS
   Phosphoenolpyruvate [cytosol] + LACT [extracellular] ⇌ Pyruvate [cytosol] + Lactose-6-phosphate [cytosol]
   Genes: (879297_._3_._peg_._1507 or 879297_._3_._peg_._1508 or 879297_._3_._peg_._1509) or 879297_._3_._peg_._1510 or (879297_._3_._peg_._1507 or 879297_._3_._peg_._1508 or 879297_._3_._peg_._1509)

16. D-sorbitol transport via PEP:Pyr PTS
   Phosphoenolpyruvate [cytosol] + Sorbitol [extracellular] ⇌ Pyruvate [cytosol] + Sorbitol 6-phosphate [cytosol]
   Genes: 879297_._3_._peg_._899

17. D-mannose transport via PEP:Pyr PTS
   Phosphoenolpyruvate [cytosol] + D-Mannose [extracellular] ⇌ Pyruvate [cytosol] + D-mannose-6-phosphate [cytosol]
   Genes: (879297_._3_._peg_._1173 or 879297_._3_._peg_._766 or 879297_._3_._peg_._969 or 879297_._3_._peg_._970 or 879297_._3_._peg_._971) or ((879297_._3_._peg_._1515 or 879297_._3_._peg_._764) and 879297_._3_._peg_._764 and 879297_._3_._peg_._765 and 879297_._3_._peg_._899)

18. D-glucose transport via PEP:Pyr PTS
   D-Glucose [extracellular] + Phosphoenolpyruvate [cytosol] ⇌ Pyruvate [cytosol] + D-glucose-6-phosphate [cytosol]
   Genes: 879297_._3_._peg_._899

19. trehalose transport via PEP:Pyr PTS
   Phosphoenolpyruvate [cytosol] + TRHL [extracellular] ⇌ Pyruvate [cytosol] + Trehalose 6-phosphate [cytosol]
   Genes: 879297_._3_._peg_._899

20. ATP phosphohydrolase (glycerol-3-phosphate-importing), EC 3.6.3.20, 7.6.2.j
   H2O [cytosol] + ATP [cytosol] + Glycerol-3-phosphate [extracellular] → ADP [cytosol] + Phosphate [cytosol] + H+ [cytosol] + Glycerol-3-phosphate [cytosol]
   Genes: 879297_._3_._peg_._962

21. H2Ot5
   H2O [cytosol] → H2O [extracellular]

22. oligopeptide-transporting ATPase, EC 3.6.3.23, 3.A.1.5.-
   H2O [cytosol] + ATP [cytosol] + Cys-Gly [extracellular] → ADP [cytosol] + Phosphate [cytosol] + H+ [cytosol] + Cys-Gly [cytosol]
   Genes: 879297_._3_._peg_._1208 or 879297_._3_._peg_._1206 or 879297_._3_._peg_._1209 or 879297_._3_._peg_._1205

23. oligopeptide-transporting ATPase, EC 3.6.3.23, 3.A.1.5.-
   H2O [cytosol] + ATP [cytosol] + Gly-Met [extracellular] → ADP [cytosol] + Phosphate [cytosol] + H+ [cytosol] + Gly-Met [cytosol]
   Genes: 879297_._3_._peg_._1208 or 879297_._3_._peg_._1206 or 879297_._3_._peg_._1209 or 879297_._3_._peg_._1205

24. phosphate-transporting ATPase, EC 3.6.3.27, 3.A.1.7.-, 7.3.2.1
   H2O [cytosol] + ATP [cytosol] + Phosphate [extracellular] ⇌ ADP [cytosol] + 2 Phosphate [cytosol] + H+ [cytosol]
   Genes: (879297_._3_._peg_._45 or 879297_._3_._peg_._46) and (879297_._3_._peg_._50 or 879297_._3_._peg_._51) and 879297_._3_._peg_._47 and 879297_._3_._peg_._49

25. nonpolar-amino-acid-transporting ATPase, EC 3.6.3.22
   H2O [cytosol] + ATP [cytosol] + L-Methionine [extracellular] → ADP [cytosol] + Phosphate [cytosol] + L-Methionine [cytosol] + H+ [cytosol]
   Genes: (879297_._3_._peg_._194 or 879297_._3_._peg_._195) and 879297_._3_._peg_._1478

26. zinc transport via ABC system, EC 3.A.1.15.-, 7.2.2.s
   H2O [cytosol] + ATP [cytosol] + Zn2+ [extracellular] → ADP [cytosol] + Phosphate [cytosol] + Zn2+ [cytosol] + H+ [cytosol]
   Genes: 879297_._3_._peg_._1358 or 879297_._3_._peg_._1482

27. oligopeptide-transporting ATPase, EC 3.6.3.23, 3.A.1.5.-
   H2O [cytosol] + ATP [cytosol] + ala-L-asp-L [extracellular] → ADP [cytosol] + Phosphate [cytosol] + H+ [cytosol] + ala-L-asp-L [cytosol]
   Genes: 879297_._3_._peg_._1208 or 879297_._3_._peg_._1206 or 879297_._3_._peg_._1209 or 879297_._3_._peg_._1205

28. Gly-Phe ABC transporters, EC 3.A.1.5.-
   H2O [cytosol] + ATP [cytosol] + Gly-Phe [extracellular] → ADP [cytosol] + Phosphate [cytosol] + H+ [cytosol] + Gly-Phe [cytosol]
   Genes: 879297_._3_._peg_._1208 or 879297_._3_._peg_._1206 or 879297_._3_._peg_._1209 or 879297_._3_._peg_._1205

29. D-serine transport via proton symport, EC 2.A.3.1.-
   H+ [extracellular] + D-Serine [extracellular] ⇌ H+ [cytosol] + D-Serine [cytosol]
   Genes: 879297_._3_._peg_._968

30. 4-aminobutyrate/glutamate antiport
   L-Glutamate [extracellular] + GABA [cytosol] ⇌ L-Glutamate [cytosol] + GABA [extracellular]
   Genes: 879297_._3_._peg_._431

31. SERt2, EC 2.A.42.-.-
   L-Serine [extracellular] + H+ [extracellular] ⇌ L-Serine [cytosol] + H+ [cytosol]
   Genes: 879297_._3_._peg_._968

32. D-methionine transport via ABC system, EC 7.4.2.j
   H2O [cytosol] + ATP [cytosol] + D-Methionine [extracellular] → ADP [cytosol] + Phosphate [cytosol] + H+ [cytosol] + D-Methionine [cytosol]
   Genes: (879297_._3_._peg_._194 or 879297_._3_._peg_._195) and 879297_._3_._peg_._1478

33. Butyro-betaine ABC transport
   H2O [cytosol] + ATP [cytosol] + Butyro-betaine [extracellular] → ADP [cytosol] + Phosphate [cytosol] + H+ [cytosol] + Butyro-betaine [cytosol]
   Genes: 879297_._3_._peg_._183 and 879297_._3_._peg_._184 and 879297_._3_._peg_._184

34. Gly-Cys ABC transporters, EC 3.A.1.5.-
   H2O [cytosol] + ATP [cytosol] + Gly-Cys [extracellular] → ADP [cytosol] + Phosphate [cytosol] + H+ [cytosol] + Gly-Cys [cytosol]
   Genes: 879297_._3_._peg_._1208 or 879297_._3_._peg_._1206 or 879297_._3_._peg_._1209 or 879297_._3_._peg_._1205

35. Xanthine ion-coupled transport, EC 2.A.40.-.-
   H+ [extracellular] + XAN [extracellular] ⇌ H+ [cytosol] + XAN [cytosol]
   Genes: 879297_._3_._peg_._1011 or 879297_._3_._peg_._424

36. oligopeptide-transporting ATPase, EC 3.6.3.23, 3.A.1.5.-
   H2O [cytosol] + ATP [cytosol] + Gly-Gln [extracellular] → ADP [cytosol] + Phosphate [cytosol] + H+ [cytosol] + Gly-Gln [cytosol]
   Genes: 879297_._3_._peg_._1208 or 879297_._3_._peg_._1206 or 879297_._3_._peg_._1209 or 879297_._3_._peg_._1205

37. allantoin transport in via proton symport
   H+ [extracellular] + Allantoin [extracellular] ⇌ H+ [cytosol] + Allantoin [cytosol]
   Genes: 879297_._3_._peg_._928

38. riboflavin transport in via proton symport
   H+ [extracellular] + Riboflavin [extracellular] ⇌ H+ [cytosol] + Riboflavin [cytosol]
   Genes: 879297_._3_._peg_._271

39. D-alanine transport via proton symport, EC 2.A.3.1.-
   H+ [extracellular] + D-Alanine [extracellular] ⇌ H+ [cytosol] + D-Alanine [cytosol]
   Genes: 879297_._3_._peg_._968 or 879297_._3_._peg_._968

40. cytosine transport in via proton symport
   H+ [extracellular] + Cytosine [extracellular] ⇌ H+ [cytosol] + Cytosine [cytosol]
   Genes: 879297_._3_._peg_._928

41. Mg2+-importing ATPase, EC 3.6.3.2, 7.2.2.m
   H2O [cytosol] + ATP [cytosol] + Mg [extracellular] → ADP [cytosol] + Phosphate [cytosol] + H+ [cytosol] + Mg [cytosol]

42. Thiamine transporter
   H+ [extracellular] + Thiamin [extracellular] ⇌ H+ [cytosol] + Thiamin [cytosol]
   Genes: 879297_._3_._peg_._928

43. Glycine betaine transport via ABC system, EC 3.A.1.12.-
   H2O [cytosol] + ATP [cytosol] + BET [extracellular] → ADP [cytosol] + Phosphate [cytosol] + H+ [cytosol] + BET [cytosol]
   Genes: (879297_._3_._peg_._183 and 879297_._3_._peg_._184 and 879297_._3_._peg_._184) or 879297_._3_._peg_._183

44. Gly-Try ABC transporters, EC 3.A.1.5.-
   H2O [cytosol] + ATP [cytosol] + Gly-Tyr [extracellular] → ADP [cytosol] + Phosphate [cytosol] + H+ [cytosol] + Gly-Tyr [cytosol]
   Genes: 879297_._3_._peg_._1208 or 879297_._3_._peg_._1206 or 879297_._3_._peg_._1209 or 879297_._3_._peg_._1205

45. ATP phosphohydrolase (ferric-ion-transporting), EC 3.6.3.30, 7.2.2.e
   H2O [cytosol] + ATP [cytosol] + fe3 [extracellular] → ADP [cytosol] + Phosphate [cytosol] + H+ [cytosol] + fe3 [cytosol]

46. Proton sodium antiport
   H+ [cytosol] + Na+ [extracellular] ⇌ H+ [extracellular] + Na+ [cytosol]
   Genes: 879297_._3_._peg_._490 or 879297_._3_._peg_._491

47. arsenobetaine transport in via ABC system
   H2O [cytosol] + ATP [cytosol] + ARSENOBETAINE [extracellular] → ADP [cytosol] + Phosphate [cytosol] + H+ [cytosol] + ARSENOBETAINE [cytosol]
   Genes: 879297_._3_._peg_._183 and 879297_._3_._peg_._184 and 879297_._3_._peg_._184

48. L-methionine S-oxide transport via ABC system
   H2O [cytosol] + ATP [cytosol] + L-Methionine S-oxide [extracellular] → ADP [cytosol] + Phosphate [cytosol] + H+ [cytosol] + L-Methionine S-oxide [cytosol]
   Genes: (879297_._3_._peg_._194 or 879297_._3_._peg_._195) and 879297_._3_._peg_._1478

49. oligopeptide-transporting ATPase, EC 3.6.3.23, 3.A.1.5.-
   H2O [cytosol] + ATP [cytosol] + Ala-Leu [extracellular] → ADP [cytosol] + Phosphate [cytosol] + H+ [cytosol] + Ala-Leu [cytosol]
   Genes: 879297_._3_._peg_._1208 or 879297_._3_._peg_._1206 or 879297_._3_._peg_._1209 or 879297_._3_._peg_._1205

50. oligopeptide-transporting ATPase, EC 3.6.3.23
   H2O [cytosol] + ATP [cytosol] + gly-asp-L [extracellular] → ADP [cytosol] + Phosphate [cytosol] + H+ [cytosol] + gly-asp-L [cytosol]
   Genes: 879297_._3_._peg_._1208 or 879297_._3_._peg_._1206 or 879297_._3_._peg_._1209 or 879297_._3_._peg_._1205

51. Hypoxanthine ion-coupled transport
   H+ [extracellular] + HYXN [extracellular] ⇌ H+ [cytosol] + HYXN [cytosol]
   Genes: 879297_._3_._peg_._472 or 879297_._3_._peg_._473 or 879297_._3_._peg_._487 or 879297_._3_._peg_._488

52. Crotono-betaine ABC transport
   H2O [cytosol] + ATP [cytosol] + crotonobetaine [extracellular] → ADP [cytosol] + Phosphate [cytosol] + H+ [cytosol] + crotonobetaine [cytosol]
   Genes: 879297_._3_._peg_._183 and 879297_._3_._peg_._184 and 879297_._3_._peg_._184

53. Dipeptide transport via ABC system (gly-pro-L), EC 3.A.1.5.-
   H2O [cytosol] + ATP [cytosol] + gly-pro-L [extracellular] → ADP [cytosol] + Phosphate [cytosol] + H+ [cytosol] + gly-pro-L [cytosol]
   Genes: 879297_._3_._peg_._1208 or 879297_._3_._peg_._1206 or 879297_._3_._peg_._1209 or 879297_._3_._peg_._1205

54. Gly-Leu ABC transporters, EC 3.A.1.5.-
   H2O [cytosol] + ATP [cytosol] + Gly-Leu [extracellular] → ADP [cytosol] + Phosphate [cytosol] + H+ [cytosol] + Gly-Leu [cytosol]
   Genes: 879297_._3_._peg_._1208 or 879297_._3_._peg_._1206 or 879297_._3_._peg_._1209 or 879297_._3_._peg_._1205

55. ABC-type manganese permease complex, EC 3.6.3.35, 3.A.1.15.-, 7.2.2.c
   H2O [cytosol] + ATP [cytosol] + Mn2+ [extracellular] → ADP [cytosol] + Phosphate [cytosol] + Mn2+ [cytosol] + H+ [cytosol]
   Genes: 879297_._3_._peg_._1100

56. O2 transport via diffusion
   O2 [extracellular] ⇌ O2 [cytosol]

57. Dipeptide transport via ABC system (gly-glu)
   H2O [cytosol] + ATP [cytosol] + gly-glu-L [extracellular] → ADP [cytosol] + Phosphate [cytosol] + H+ [cytosol] + gly-glu-L [cytosol]
   Genes: 879297_._3_._peg_._1208 or 879297_._3_._peg_._1206 or 879297_._3_._peg_._1209 or 879297_._3_._peg_._1205

58. oligopeptide-transporting ATPase, EC 3.6.3.23, 3.A.1.5.-
   H2O [cytosol] + ATP [cytosol] + Ala-Gln [extracellular] → ADP [cytosol] + Phosphate [cytosol] + H+ [cytosol] + Ala-Gln [cytosol]
   Genes: 879297_._3_._peg_._1208 or 879297_._3_._peg_._1206 or 879297_._3_._peg_._1209 or 879297_._3_._peg_._1205

59. Uracil permease, EC 2.A.40.-.-
   H+ [extracellular] + Uracil [extracellular] ⇌ H+ [cytosol] + Uracil [cytosol]
   Genes: 879297_._3_._peg_._928 or 879297_._3_._peg_._1229

60. Dipeptide transport via ABC system (met-ala), EC 3.A.1.5.-
   H2O [cytosol] + ATP [cytosol] + met-L-ala-L [extracellular] → ADP [cytosol] + Phosphate [cytosol] + H+ [cytosol] + met-L-ala-L [cytosol]
   Genes: 879297_._3_._peg_._1208 or 879297_._3_._peg_._1206 or 879297_._3_._peg_._1209 or 879297_._3_._peg_._1205

61. Dipeptide transport via ABC system (gly-asn), EC 3.A.1.5.-
   H2O [cytosol] + ATP [cytosol] + gly-asn-L [extracellular] → ADP [cytosol] + Phosphate [cytosol] + H+ [cytosol] + gly-asn-L [cytosol]
   Genes: 879297_._3_._peg_._1208 or 879297_._3_._peg_._1206 or 879297_._3_._peg_._1209 or 879297_._3_._peg_._1205

62. Potassium uptake, EC 1.A.1.-.-
   K+ [extracellular] ⇌ K+ [cytosol]
   Genes: 879297_._3_._peg_._55

63. oligopeptide-transporting ATPase, EC 3.6.3.23, 3.A.1.5.-
   H2O [cytosol] + ATP [cytosol] + Ala-His [extracellular] → ADP [cytosol] + Phosphate [cytosol] + H+ [cytosol] + Ala-His [cytosol]
   Genes: 879297_._3_._peg_._1208 or 879297_._3_._peg_._1206 or 879297_._3_._peg_._1209 or 879297_._3_._peg_._1205

64. thiamine transport via ABC system, EC 7.6.2.p
   H2O [cytosol] + ATP [cytosol] + Thiamin [extracellular] → ADP [cytosol] + Phosphate [cytosol] + H+ [cytosol] + Thiamin [cytosol]
   Genes: (879297_._3_._peg_._411 or 879297_._3_._peg_._412) and 879297_._3_._peg_._413

65. CO2 transporter via diffusion
   CO2 [extracellular] ⇌ CO2 [cytosol]

66. folate transport via proton simport
   H+ [extracellular] + Folate [extracellular] → H+ [cytosol] + Folate [cytosol]

67. Octadecanoate transport via proton symport
   H+ [extracellular] + ocdca [extracellular] → H+ [cytosol] + ocdca [cytosol]

68. sulfate transport in via proton symport, EC 2.A.53.-.-
   Sulfate [extracellular] + H+ [extracellular] → Sulfate [cytosol] + H+ [cytosol]

69. spermidine transport via ABC system, EC 3.6.3.31
   H2O [cytosol] + ATP [cytosol] + Spermidine [extracellular] → ADP [cytosol] + Phosphate [cytosol] + H+ [cytosol] + Spermidine [cytosol]

70. chlorideion transport out via diffusion
   Cl- [extracellular] → Cl- [cytosol]

71. L-lysine reversible transport via proton symport
   L-Lysine [extracellular] + H+ [extracellular] → L-Lysine [cytosol] + H+ [cytosol]

72. Transport of thymidine, extracellular
   H+ [extracellular] + Thymidine [extracellular] → H+ [cytosol] + Thymidine [cytosol]

73. Branched chain amino acid:H+ symporter (Isoleucine)
   H+ [extracellular] + L-Isoleucine [extracellular] → H+ [cytosol] + L-Isoleucine [cytosol]

74. 4-Hydroxybenzoate transport via proton symport
   H+ [extracellular] + 4-Hydroxybenzoate [extracellular] → H+ [cytosol] + 4-Hydroxybenzoate [cytosol]

75. Transport of putrescine, extracellular
   H+ [extracellular] + Putrescine [extracellular] → H+ [cytosol] + Putrescine [cytosol]

76. ADNt2r
   H+ [extracellular] + Adenosine [extracellular] → H+ [cytosol] + Adenosine [cytosol]

77. M-diaminopimelic acid ABC transport, EC 7.4.2.-
   H2O [cytosol] + ATP [cytosol] + meso-2,6-Diaminopimelate [extracellular] → ADP [cytosol] + Phosphate [cytosol] + H+ [cytosol] + meso-2,6-Diaminopimelate [cytosol]

78. Heme transport via ABC system
   H2O [cytosol] + ATP [cytosol] + Heme [extracellular] → ADP [cytosol] + Phosphate [cytosol] + Heme [cytosol] + H+ [cytosol]

79. Formate Dehydrogenase (menaquinone-8: 2 protons), EC 1.2.2.1
   CO2 [cytosol] + 2 H+ [extracellular] + Menaquinol 8 [cytosol] → Formate [cytosol] + 3 H+ [cytosol] + Menaquinone 8 [cytosol]

80. Copper transport via ABC system
   H2O [cytosol] + ATP [cytosol] + Cu2+ [extracellular] → ADP [cytosol] + Phosphate [cytosol] + Cu2+ [cytosol] + H+ [cytosol]

81. calcium transport in/out via proton antiporter, EC 2.A.19.-.-
   Ca2+ [extracellular] + H+ [cytosol] → Ca2+ [cytosol] + H+ [extracellular]

82. NADP transporter
   NADP [extracellular] → NADP [cytosol]

83. L-valine transport in via proton symport
   H+ [extracellular] + L-Valine [extracellular] → H+ [cytosol] + L-Valine [cytosol]

84. L-tryptophan transport in via proton symport, EC 2.A.3.1.-
   L-Tryptophan [extracellular] + H+ [extracellular] → L-Tryptophan [cytosol] + H+ [cytosol]

85. Menaquinone transport
   Menaquinone 7 [extracellular] → Menaquinone 7 [cytosol]

86. cobalt transport in/out via permease (no H+)
   Co2+ [extracellular] → Co2+ [cytosol]

87. ARGt2
   L-Arginine [extracellular] + H+ [extracellular] → L-Arginine [cytosol] + H+ [cytosol]

88. Guanosine ion-coupled transport
   H+ [extracellular] + Guanosine [extracellular] → H+ [cytosol] + Guanosine [cytosol]

89. CoA transporter
   CoA [extracellular] → CoA [cytosol]

90. Transport of deoxyadenosine, extracellular
   H+ [extracellular] + Deoxyadenosine [extracellular] → H+ [cytosol] + Deoxyadenosine [cytosol]

Genes: 879297_._3_._peg_._194, 879297_._3_._peg_._195, 879297_._3_._peg_._1478, 879297_._3_._peg_._968, 879297_._3_._peg_._1208, 879297_._3_._peg_._1206, 879297_._3_._peg_._1209, 879297_._3_._peg_._1205, 879297_._3_._peg_._899, 879297_._3_._peg_._642, 879297_._3_._peg_._962, 879297_._3_._peg_._45, 879297_._3_._peg_._46, 879297_._3_._peg_._50, 879297_._3_._peg_._51, 879297_._3_._peg_._47, 879297_._3_._peg_._49, 879297_._3_._peg_._1358, 879297_._3_._peg_._1482, 879297_._3_._peg_._753, 879297_._3_._peg_._754, 879297_._3_._peg_._755, 879297_._3_._peg_._431, 879297_._3_._peg_._183, 879297_._3_._peg_._184, 879297_._3_._peg_._1507, 879297_._3_._peg_._1508, 879297_._3_._peg_._1509, 879297_._3_._peg_._1510, 879297_._3_._peg_._1011, 879297_._3_._peg_._424, 879297_._3_._peg_._928, 879297_._3_._peg_._271, 879297_._3_._peg_._1173, 879297_._3_._peg_._766, 879297_._3_._peg_._969, 879297_._3_._peg_._970, 879297_._3_._peg_._971, 879297_._3_._peg_._1515, 879297_._3_._peg_._764, 879297_._3_._peg_._765, 879297_._3_._peg_._490, 879297_._3_._peg_._491, 879297_._3_._peg_._472, 879297_._3_._peg_._473, 879297_._3_._peg_._487, 879297_._3_._peg_._488, 879297_._3_._peg_._1100, 879297_._3_._peg_._1229, 879297_._3_._peg_._55, 879297_._3_._peg_._411, 879297_._3_._peg_._412, 879297_._3_._peg_._413

Subsystem: Transport